Model Exported from COBRA Toolbox (hongzhonglu/yeast_GEM_multi_omics_analysis): Biosynthesis of unsaturated fatty acids
Organism: Saccharomyces cerevisiae S288C
27 reactions and 7 genes.

reaction | equation | compartment | EC | gene rule | PMID
r_0847: peroxisomal acyl-CoA thioesterase | H2O + palmitoyl-CoA → CoA + H+ + palmitate | cytoplasm | - | TES1 [YJR019C] | -
r_2151: enoyl-ACP reductase (butanoyl-ACP) | H+ + NADPH + trans-but-2-enoyl-ACP → NADP(+) + butanoyl-ACP | cytoplasm | - | ETR1 [YBR026C] | -
r_2152: enoyl-ACP reductase (hexanoyl-ACP) | H+ + NADPH + trans-hex-2-enoyl-ACP → NADP(+) + hexanoyl-ACP | cytoplasm | - | ETR1 [YBR026C] | -
r_2153: enoyl-ACP reductase (octanoyl-ACP) | H+ + NADPH + trans-oct-2-enoyl-ACP → NADP(+) + octanoyl-ACP | cytoplasm | - | ETR1 [YBR026C] | -
r_2168: B-hydroxyacyl-CoA dehydratase (trans-tetradec-2-enoyl-CoA) | (S)-3-hydroxytetradecanoyl-CoA ⇌ H2O + trans-tetradec-2-enoyl-CoA | cytoplasm | - | PHS1 [YJL097W] | -
r_2175: trans-2-enoyl-CoA reductase (n-C14:0CoA) | H+ + NADPH + trans-tetradec-2-enoyl-CoA → myristoyl-CoA + NADP(+) | cytoplasm | - | TSC13 [YDL015C] | -
r_2169: B-hydroxyacyl-CoA dehydratase (trans-hexadec-2-enoyl-CoA) | (S)-3-hydroxypalmitoyl-CoA ⇌ H2O + trans-hexadec-2-enoyl-CoA | cytoplasm | - | PHS1 [YJL097W] | -
r_2176: trans-2-enoyl-CoA reductase (n-C16:0CoA) | H+ + NADPH + trans-hexadec-2-enoyl-CoA → palmitoyl-CoA + NADP(+) | cytoplasm | - | TSC13 [YDL015C] | -
r_2156: elongase II (3-oxooctadecanoyl-CoA) | malonyl-CoA + H+ + palmitoyl-CoA → CO2 + CoA + 3-oxooctadecanoyl-CoA | cytoplasm | - | ELO2 [YCR034W] | -
r_2182: palmitoyl-CoA desaturase (n-C16:0CoA -> n-C16:1CoA), ER membrane | H+ + palmitoyl-CoA + oxygen + NADH → 2 H2O + palmitoleoyl-CoA(4-) + NAD | cytoplasm | - | OLE1 [YGL055W] | -
r_2170: B-hydroxyacyl-CoA dehydratase (trans-octadec-2-enoyl-CoA) | 3-hydroxyoctadecanoyl-CoA ⇌ H2O + trans-octadec-2-enoyl-CoA | cytoplasm | - | PHS1 [YJL097W] | -
r_2177: trans-2-enoyl-CoA reductase (n-C18:0CoA) | H+ + NADPH + trans-octadec-2-enoyl-CoA → stearoyl-CoA + NADP(+) | cytoplasm | - | TSC13 [YDL015C] | -
r_2157: elongase II or III (3-oxoicosanoyl-CoA) | malonyl-CoA + H+ + stearoyl-CoA → CO2 + CoA + 3-oxoicosanoyl-CoA | cytoplasm | - | ELO2 [YCR034W] or ELO3 [YLR372W] | -
r_2183: stearoyl-CoA desaturase (n-C18:0CoA -> n-C18:1CoA), ER membrane | H+ + stearoyl-CoA + oxygen + NADH → 2 H2O + NAD + oleoyl-CoA | cytoplasm | - | OLE1 [YGL055W] | -
r_2171: B-hydroxyacyl-CoA dehydratase (trans-icos-2-enoyl-CoA) | 3-hydroxyicosanoyl-CoA ⇌ H2O + trans-icos-2-enoyl-CoA | cytoplasm | - | PHS1 [YJL097W] | -
r_2178: trans-2-enoyl-CoA reductase (n-C20:0CoA) | H+ + NADPH + trans-icos-2-enoyl-CoA → icosanoyl-CoA + NADP(+) | cytoplasm | - | TSC13 [YDL015C] | -
r_2158: elongase II or III (3-oxodocosanoyl-CoA) | malonyl-CoA + H+ + icosanoyl-CoA → CO2 + CoA + 3-oxodocosanoyl-CoA | cytoplasm | - | ELO2 [YCR034W] or ELO3 [YLR372W] | -
r_2172: B-hydroxyacyl-CoA dehydratase (trans-docos-2-enoyl-CoA) | 3-hydroxydocosanoyl-CoA ⇌ H2O + trans-docos-2-enoyl-CoA | cytoplasm | - | PHS1 [YJL097W] | -
r_2179: trans-2-enoyl-CoA reductase (n-C22:0CoA) | H+ + NADPH + trans-docos-2-enoyl-CoA → docosanoyl-CoA + NADP(+) | cytoplasm | - | TSC13 [YDL015C] | -
r_2159: elongase II or III (3-oxotetracosanoyl-CoA) | malonyl-CoA + H+ + docosanoyl-CoA → CO2 + CoA + 3-oxotetracosanoyl-CoA | cytoplasm | - | ELO2 [YCR034W] or ELO3 [YLR372W] | -
r_2173: B-hydroxyacyl-CoA dehydratase (trans-tetracos-2-enoyl-CoA) | 3-hydroxytetracosanoyl-CoA → H2O + trans-tetracos-2-enoyl-CoA | cytoplasm | - | PHS1 [YJL097W] | -
r_2180: trans-2-enoyl-CoA reductase (n-C24:0CoA) | H+ + NADPH + trans-tetracos-2-enoyl-CoA → tetracosanoyl-CoA + NADP(+) | cytoplasm | - | TSC13 [YDL015C] | -
r_2160: elongase III (3-oxohexacosanoyl-CoA) | malonyl-CoA + H+ + tetracosanoyl-CoA → CO2 + CoA + 3-oxohexacosanoyl-CoA | cytoplasm | - | ELO3 [YLR372W] | -
r_2174: B-hydroxyacyl-CoA dehydratase (trans-hexacos-2-enoyl-CoA) | (S)-3-hydroxyhexacosanoyl-CoA ⇌ H2O + trans-hexacos-2-enoyl-CoA | cytoplasm | - | PHS1 [YJL097W] | -
r_2181: trans-2-enoyl-CoA reductase (n-C26:0CoA) | H+ + NADPH + trans-hexacos-2-enoyl-CoA → NADP(+) + hexacosanoyl-CoA | cytoplasm | - | TSC13 [YDL015C] | -
r_2234: peroxisomal acyl-CoA thioesterase (16:1) | H2O + palmitoleoyl-CoA(4-) → CoA + H+ + palmitoleate | cytoplasm | - | TES1 [YJR019C] | -
r_4583: palmitoyl-CoA hydrolase | H2O + trans-2,cis-9-octadecadienoyl-CoA → CoA + H+ + (9Z,12Z)-octadecadienoate | cytoplasm | - | - | -

Genes: TES1, ETR1, ELO2, ELO3, PHS1, TSC13, OLE1